EMBL GEMs Blastococcus endophyticus DSM 45413: PHAs Metabolism
Organism: Blastococcus endophyticus DSM 45413
20 reactions and 3 genes.
The model file names no subsystems; reactions are grouped by the subsystem or pathway that their identifiers have in BiGG, VMH, KEGG or MetaCyc, so a group may be only a fragment of its pathway.

1. 3 Hydroxyacyl ACPCoA Transacylase (3HAACOAT120)
   (R)-3-Hydroxydodecanoyl-[acyl-carrier protein] + CoA <-> Acyl carrier protein + (R)-3-Hydroxydodecanoyl-CoA  (cytosol)

2. 3 Hydroxyacyl ACPCoA Transacylase (3HAACOAT140)
   (R)-3-Hydroxytetradecanoyl-[acyl-carrier protein] + CoA <-> Acyl carrier protein + (R)-3-hydroxytetradecanoyl-coa  (cytosol)

3. 3 Hydroxyacyl ACPCoA Transacylase (3HAACOAT80)
   (R)-3-Hydroxyoctanoyl-[acyl-carrier protein] + CoA <-> Acyl carrier protein + (R)-Hydroxyoctanoyl-CoA  (cytosol)

4. PHAPC80
   (R)-Hydroxyoctanoyl-CoA + Medium-chain length Polyhydroxyalkanoate growing. -> CoA + C8:0-Medium-chain length Polyhydroxyalkanoate.  (cytosol)
   Genes: WP_091949069.1

5. DPHAPC80
   CoA + C8:0-Medium-chain length Polyhydroxyalkanoate. -> (R)-Hydroxyoctanoyl-CoA + Medium-chain length Polyhydroxyalkanoate growing.  (cytosol)
   Genes: WP_091949072.1

6. 3R  3 Hydroxyacyl CoANADP oxidoreductase (RHACOAR80), EC 1.1.1.36
   3-Oxooctanoyl-CoA + H+ + NADPH <-> NADP+ + (R)-Hydroxyoctanoyl-CoA  (cytosol)
   Genes: WP_091939408.1

7. PHAPC100
   (R)-Hydroxydecanoyl-CoA + Medium-chain length Polyhydroxyalkanoate growing. -> CoA + C10:0-Medium-chain length Polyhydroxyalkanoate.  (cytosol)
   Genes: WP_091949069.1

8. DPHAPC100
   CoA + C10:0-Medium-chain length Polyhydroxyalkanoate. -> (R)-Hydroxydecanoyl-CoA + Medium-chain length Polyhydroxyalkanoate growing.  (cytosol)
   Genes: WP_091949072.1

9. PHAPC120
   (R)-3-Hydroxydodecanoyl-CoA + Medium-chain length Polyhydroxyalkanoate growing. -> CoA + C12:0-Medium-chain length Polyhydroxyalkanoate.  (cytosol)
   Genes: WP_091949069.1

10. DPHAPC120
   CoA + C12:0-Medium-chain length Polyhydroxyalkanoate. -> (R)-3-Hydroxydodecanoyl-CoA + Medium-chain length Polyhydroxyalkanoate growing.  (cytosol)
   Genes: WP_091949072.1

11. R  Hydroxyacyl CoANADP oxidoreductase (RHACOAR120)
   3-Oxododecanoyl-CoA + H+ + NADPH <-> NADP+ + (R)-3-Hydroxydodecanoyl-CoA  (cytosol)
   Genes: WP_091939408.1

12. PHAPC121
   (R)-Hydroxydodecanoyl-5-en-CoA + Medium-chain length Polyhydroxyalkanoate growing. -> CoA + C12:1-Medium-chain length Polyhydroxyalkanoate.  (cytosol)
   Genes: WP_091949069.1

13. DPHAPC121
   CoA + C12:1-Medium-chain length Polyhydroxyalkanoate. -> (R)-Hydroxydodecanoyl-5-en-CoA + Medium-chain length Polyhydroxyalkanoate growing.  (cytosol)
   Genes: WP_091949072.1

14. PHAPC140
   (R)-3-hydroxytetradecanoyl-coa + Medium-chain length Polyhydroxyalkanoate growing. -> CoA + C14:0-Medium-chain length Polyhydroxyalkanoate.  (cytosol)
   Genes: WP_091949069.1

15. DPHAPC140
   CoA + C14:0-Medium-chain length Polyhydroxyalkanoate. -> (R)-3-hydroxytetradecanoyl-coa + Medium-chain length Polyhydroxyalkanoate growing.  (cytosol)
   Genes: WP_091949072.1

16. 3R  3 Hydroxyacyl CoANADP oxidoreductase (RHACOAR140), EC 1.1.1.36
   3-Oxotetradecanoyl-CoA + H+ + NADPH <-> NADP+ + (R)-3-hydroxytetradecanoyl-coa  (cytosol)
   Genes: WP_091939408.1

17. PHAPC141
   (R)-3-hydroxy-cis-myristol-7-eoyl-CoA + Medium-chain length Polyhydroxyalkanoate growing. -> CoA + C14:1-Medium-chain length Polyhydroxyalkanoate.  (cytosol)
   Genes: WP_091949069.1

18. DPHAPC141
   CoA + C14:1-Medium-chain length Polyhydroxyalkanoate. -> (R)-3-hydroxy-cis-myristol-7-eoyl-CoA + Medium-chain length Polyhydroxyalkanoate growing.  (cytosol)
   Genes: WP_091949072.1

19. PHAPC60
   (R)-Hydroxyhexanoyl-CoA + Medium-chain length Polyhydroxyalkanoate growing. -> CoA + C6:0-Medium-chain length Polyhydroxyalkanoate  (cytosol)
   Genes: WP_091949069.1

20. DPHAPC60
   CoA + C6:0-Medium-chain length Polyhydroxyalkanoate -> (R)-Hydroxyhexanoyl-CoA + Medium-chain length Polyhydroxyalkanoate growing.  (cytosol)
   Genes: WP_091949072.1

Genes: WP_091949072.1, WP_091949069.1, WP_091939408.1